One subsystem of 682147.3 (emmamglass/Gardnerella_Pangenome), a genome-scale metabolic model of Gardnerella vaginalis AMD: 3 reactions and 4 genes.
The model file names no subsystems; reactions are grouped by the subsystem or pathway that their identifiers have in BiGG, VMH, KEGG or MetaCyc, so a group may be only a fragment of its pathway.
The model names genes by KEGG entries, such as apv:Apar_0129. These are probably homologs, not this organism's own genes.

- D-fructose-6-phosphate + Glyceraldehyde3-phosphate ⇌ D-Xylulose5-phosphate + D-Erythrose4-phosphate in the cytosol. Transketolase, Putative (EC 2.2.1.1), encoded by apv:Apar_0129 or gva:HMPREF0424_0902.
- Glycerone-phosphate + D-Erythrose4-phosphate ⇌ Sedoheptulose 1,7-bisphosphate in the cytosol. Sedoheptulose 1,7-Bisphosphate D-Glyceraldehyde-3-Phosphate-Lyase (EC 4.1.2.-, 4.1.2.13), encoded by gva:HMPREF0424_0114.
- 6-O-phosphonato-beta-D-fructofuranose + Phosphate → H2O + Acetylphosphate + D-Erythrose4-phosphate in the cytosol. D-fructose-6-phosphate D-erythrose-4-phosphate-lyase (adding phosphate, acetyl-phosphate-forming) (EC 4.1.2.22), encoded by gvg:HMPREF0421_20576.

Subsystem: Carbon fixation in photosynthetic organisms